One subsystem of filtered-Reactions.tbl (DriesClose/Validation-PaRMMoSaHN), a genome-scale metabolic model of an organism or community that the file does not name: 21 reactions and 13 genes.

reaction | equation | compartment | EC | gene rule | PMID
2-phospho-D-glycerate hydro-lyase (phosphoenolpyruvate-forming) | 2-Phospho-D-glycerate <-> H2O + Phosphoenolpyruvate | cytosol | 4.2.1.11 | EGBHEG_25955 | -
ATP:pyruvate 2-O-phosphotransferase | H+ + ADP + Phosphoenolpyruvate -> Pyruvate + ATP | cytosol | 2.7.1.40 | EGBHEG_06850 or EGBHEG_25260 | -
GTP:pyruvate 2-O-phosphotransferase | H+ + Phosphoenolpyruvate + GDP -> Pyruvate + GTP | cytosol | 2.7.1.40 | EGBHEG_06850 or EGBHEG_25260 | -
CTP:pyruvate 2-O-phosphotransferase | H+ + Phosphoenolpyruvate + CDP -> Pyruvate + CTP | cytosol | 2.7.1.40 | EGBHEG_06850 or EGBHEG_25260 | -
UTP:pyruvate 2-O-phosphotransferase | H+ + UDP + Phosphoenolpyruvate -> Pyruvate + UTP | cytosol | 2.7.1.40 | EGBHEG_06850 or EGBHEG_25260 | -
ITP:pyruvate 2-O-phosphotransferase | H+ + Phosphoenolpyruvate + IDP -> Pyruvate + ITP | cytosol | 2.7.1.40 | EGBHEG_06850 or EGBHEG_25260 | -
dATP:pyruvate 2-O-phosphotransferase | H+ + Phosphoenolpyruvate + dADP -> Pyruvate + dATP | cytosol | 2.7.1.40 | EGBHEG_06850 or EGBHEG_25260 | -
dGTP:pyruvate 2-O-phosphotransferase | H+ + Phosphoenolpyruvate + dGDP -> Pyruvate + dGTP | cytosol | 2.7.1.40 | EGBHEG_06850 or EGBHEG_25260 | -
NTP:pyruvate O2-phosphotransferase | H+ + Phosphoenolpyruvate + NDP -> Pyruvate + NTP | cytosol | 2.7.1.40 | EGBHEG_06850 or EGBHEG_25260 | -
2-Phospho-D-glycerate 2,3-phosphomutase | 2-Phospho-D-glycerate <-> 3-Phosphoglycerate | cytosol | 5.4.2.12 | EGBHEG_00010 or EGBHEG_25945 | -
3-Phospho-D-erythronate hydro-lyase | 3-Phospho-D-erythronate <-> H2O + Phosphoenol-4-deoxy-3-tetrulosonate | cytosol | 4.2.1.11 | EGBHEG_25955 | -
D-Fructose 6-phosphate:D-glyceraldehyde-3-phosphate glycolaldehyde transferase | D-fructose-6-phosphate + Glyceraldehyde3-phosphate <-> D-Xylulose5-phosphate + D-Erythrose4-phosphate | cytosol | 2.2.1.1 | EGBHEG_03105 or EGBHEG_07880 or EGBHEG_07930 or EGBHEG_09055 | -
Sedoheptulose-7-phosphate:D-glyceraldehyde-3-phosphate glycolaldehyde transferase | Glyceraldehyde3-phosphate + Sedoheptulose7-phosphate <-> ribose-5-phosphate + D-Xylulose5-phosphate | cytosol | 2.2.1.1 | EGBHEG_03105 or EGBHEG_07880 or EGBHEG_07930 or EGBHEG_09055 | -
sedoheptulose-7-phosphate:D-glyceraldehyde-3-phosphate glycolaldehydetransferase | ribose-5-phosphate + Aminofructose 6-phosphate <-> Sedoheptulose7-phosphate + Iminoerythrose 4-phosphate | cytosol | 2.2.1.1 | EGBHEG_03105 or EGBHEG_07880 or EGBHEG_07930 or EGBHEG_09055 | -
sedoheptulose-7-phosphate:D-glyceraldehyde-3-phosphate glyceronetransferase | Glyceraldehyde3-phosphate + Sedoheptulose7-phosphate <-> D-fructose-6-phosphate + D-Erythrose4-phosphate | cytosol | 2.2.1.2 | EGBHEG_03100 or EGBHEG_07875 or EGBHEG_07925 or EGBHEG_09050 | -
beta-D-Fructose 6-phosphate:D-glyceraldehyde-3-phosphate glycolaldehyde transferase | Glyceraldehyde3-phosphate + 6-O-phosphonato-beta-D-fructofuranose <-> D-Xylulose5-phosphate + D-Erythrose4-phosphate | cytosol | 2.2.1.1 | EGBHEG_03105 or EGBHEG_07880 or EGBHEG_07930 or EGBHEG_09055 | -
D-xylulose-5-phosphate:thiamin diphosphate glycolaldehydetransferase | TPP + D-Xylulose5-phosphate <-> Glyceraldehyde3-phosphate + 2-(1,2-Dihydroxyethyl)-TPP | cytosol | 2.2.1.1 | EGBHEG_03105 or EGBHEG_07880 or EGBHEG_07930 or EGBHEG_09055 | -
Sedoheptulose-7-phosphate:D-glyceraldehyde-3-phosphate glycolaldehyde transferase | Glyceraldehyde3-phosphate + Sedoheptulose7-phosphate <-> D-Xylulose5-phosphate + alpha-D-Ribose 5-phosphate | cytosol | 2.2.1.1 | EGBHEG_03105 or EGBHEG_07880 or EGBHEG_07930 or EGBHEG_09055 | -
sedoheptulose-7-phosphate:D-glyceraldehyde-3-phosphate glycolaldehydetransferase | Aminofructose 6-phosphate + alpha-D-Ribose 5-phosphate <-> Sedoheptulose7-phosphate + Iminoerythrose 4-phosphate | cytosol | 2.2.1.1 | EGBHEG_03105 or EGBHEG_07880 or EGBHEG_07930 or EGBHEG_09055 | -
D-Sedoheptulose-7-phosphate:thiamin diphosphate glycolaldehydetransferase | TPP + Sedoheptulose7-phosphate <-> ribose-5-phosphate + 2-(1,2-Dihydroxyethyl)-TPP | cytosol | 2.2.1.1 | EGBHEG_03105 or EGBHEG_07880 or EGBHEG_07930 or EGBHEG_09055 | -
D-Sedoheptulose-7-phosphate:thiamin diphosphate glycolaldehydetransferase | TPP + Sedoheptulose7-phosphate <-> 2-(1,2-Dihydroxyethyl)-TPP + alpha-D-Ribose 5-phosphate | cytosol | 2.2.1.1 | EGBHEG_03105 or EGBHEG_07880 or EGBHEG_07930 or EGBHEG_09055 | -

Genes: EGBHEG_06850, EGBHEG_25260, EGBHEG_25955, EGBHEG_03105, EGBHEG_07880, EGBHEG_07930, EGBHEG_09055, EGBHEG_00010, EGBHEG_25945, EGBHEG_03100, EGBHEG_07875, EGBHEG_07925, EGBHEG_09050

Subsystem: Rubisco shunt